Reactions with no subsystem in Enterococcus casseliflavus EC20
Subsystem of Path2Models BMID000000142400, a genome-scale metabolic model of Enterococcus casseliflavus EC20. It holds 15 reactions and 35 genes.

1. succinate:acceptor oxidoreductase (MNXR56677_i), EC 1.3.99.1
   AH2 + fumarate(2-) <=> succinate(2-) + an oxidized electron acceptor  (intracellular)
   Genes: ECBG_00397 or ECBG_01227 or ECBG_02589 or ECBG_03052
   KEGG R00412

2. O3-acetyl-L-serine:thiosulfate 2-amino-2-carboxyethyltransferase (reducing, L-cysteine-forming) (MNXR15807_i), EC 2.5.1.47, 2.5.1.49, 4.2.99.8
   H(+) + thioredoxin + trioxidosulfanidosulfate(1-) + O-acetyl-L-serine zwitterion <=> thioredoxin disulfide + acetate + L-cysteine zwitterion + HSO(3)(-)  (intracellular)
   Genes: ECBG_00809 or ECBG_01033 or ECBG_02162
   KEGG R04859

3. citrate oxaloacetate-lyase (forming acetate from the pro-S carboxymethyl group of citrate) (MNXR1171_i), EC 4.1.3.6
   citrate <=> acetate + oxaloacetate  (intracellular)
   Genes: ECBG_03039 or ECBG_03040 or ECBG_03041 or ECBG_01453
   KEGG R00362

4. Cystathionine L-homocysteine-lyase (deaminating) (MNXR14767_i), EC 4.4.1.8
   H2O + cystathionine <=> homocysteine zwitterion + NH4(+) + pyruvate  (intracellular)
   Genes: ECBG_00408 or ECBG_00810 or ECBG_01774
   KEGG R01285

5. 2-Acetolactate pyruvate-lyase (carboxylating) (MNXR56370_i), EC 2.2.1.6
   pyruvate + 2-Hydroxyethyl-ThPP <=> H(+) + 2-acetyllactate + Thiamine diphosphate  (intracellular)
   Genes: ECBG_01326 or ECBG_01826 or ECBG_01827
   KEGG R03050, R04672

6. pyruvate:NAD+ 2-oxidoreductase (CoA-acetylating) (MNXR4132_i), EC 1.2.1.-, 1.2.1.51, 1.2.4.1, 1.8.1.4, 2.3.1.12
   CoA + pyruvate + NAD(+) <=> NADH(2-) + CO(2) + acetyl-CoA(4-)  (intracellular)
   Genes: ECBG_00900 or ECBG_01967 or ECBG_02158 or ECBG_02159 or ECBG_02160 or ECBG_02161 or ECBG_02479 or ECBG_02480 or ECBG_02481
   KEGG R00209

7. Acetyl-CoA:carbon-dioxide ligase (ADP-forming) (MNXR48676_i), EC 6.4.1.2
   acetyl-CoA(4-) + Carboxybiotin-carboxyl-carrier protein <=> malonyl-CoA(5-) + Holo-[carboxylase]  (intracellular)
   Genes: ECBG_00764 or ECBG_00766 or ECBG_00767 or ECBG_00768
   KEGG R04386

8. biotin-carboxyl-carrier-protein:carbon-dioxide ligase (ADP-forming) (MNXR48675_i), EC 6.3.4.14
   ATP + bicarbonate + Holo-[carboxylase] <=> Carboxybiotin-carboxyl-carrier protein + ADP + phosphate  (intracellular)
   Genes: ECBG_00766 or ECBG_00764 or ECBG_00767 or ECBG_00768
   KEGG R04385

9. 2-Oxoglutarate dehydrogenase complex (MNXR595_i), EC 1.2.1.52, 1.2.4.2, 1.8.1.4, 2.3.1.61
   CoA + 2-oxoglutarate + NAD(+) <=> NADH(2-) + CO(2) + succinyl-CoA(5-)  (intracellular)
   Genes: ECBG_02161
   KEGG R08549

10. 2-oxoglutarate:[dihydrolipoyllysine-residue succinyltransferase]-lipoyllysine 2-oxidoreductase (decarboxylating, acceptor-succinylating) (MNXR48458_i), EC 1.2.4.2
   2 H(+) + 2-oxoglutarate + Enzyme N6-(lipoyl)lysine <=> CO(2) + [Dihydrolipoyllysine-residue succinyltransferase] S-succinyldihydrolipoyllysine  (intracellular)
   Genes: ECBG_02161
   KEGG R01700

11. RXN-13158.c (MNXR5662_i), EC 1.1.1.85
   NAD(+) + (2R,3S)-3-isopropylmalate(2-) <=> NADH(2-) + CO(2) + 4-methyl-2-oxopentanoate  (intracellular)
   Genes: ECBG_00626
   KEGG R10052

12. L-Histidinol:NAD+ oxidoreductase (MNXR2968_i), EC 1.1.1.23
   3 H(+) + 2 NADH(2-) + L-histidine zwitterion <=> L-histidinol(1+) + H2O + 2 NAD(+)  (intracellular)
   Genes: ECBG_00100
   KEGG R01158

13. citrate hydroxymutase (MNXR30608_i), EC 4.2.1.3
   isocitrate(3-) <=> citrate  (intracellular)
   Genes: ECBG_01452
   KEGG R01324

14. 3-isopropylmalate dehydratase (MNXR6217_i), EC 4.2.1.33
   (2S)-2-isopropylmalate(2-) <=> (2R,3S)-3-isopropylmalate(2-)  (intracellular)
   Genes: ECBG_00627 or ECBG_00628
   KEGG R10170

15. BIOMASS_REACTION
   glycine + L-tyrosine zwitterion + L-aspartate(1-) + L-lysinium(1+) + L-threonine zwitterion + L-isoleucine zwitterion + L-leucine zwitterion + L-valine zwitterion + L-argininium(1+) + L-asparagine zwitterion + glutamate(1-) + L-glutamine zwitterion + L-proline + L-histidine zwitterion + L-alanine zwitterion + L-serine + L-cysteine zwitterion + L-methionine zwitterion + L-phenylalanine + L-tryptophan zwitterion + AMP + GMP(3-) + CMP + UMP(2-) + dAMP + dGMP(2-) + dCMP(2-) + dTMP + glycogen + ATP => ADP + phosphate + biomass  (biomass)